Thiamine metabolism in Bulleidia extructa W1219
Subsystem of 679192.3 (emmamglass/ProbioticsAndWomensHealth), a genome-scale metabolic model of Bulleidia extructa W1219. It holds 5 reactions and 5 genes.
The model file names no subsystems; reactions are grouped by the subsystem or pathway that their identifiers have in BiGG, VMH, KEGG or MetaCyc, so a group may be only a fragment of its pathway.
The model names genes by KEGG entries, such as aarg:Aargi30884_05310. These are probably homologs, not this organism's own genes.

1. 1-Deoxy-D-Xylulose-5-Phosphate Synthase, EC 2.2.1.7
   Pyruvate + H+ + Glyceraldehyde3-phosphate → 1-deoxy-D-xylulose5-phosphate + CO2  (cytosol)
   Genes: aarg:Aargi30884_05310

2. Thiamine Pyrophosphokinase, EC 2.7.6.2
   Thiamin + ATP ⇌ TPP + AMP + H+  (cytosol)
   Genes: erb:A4V01_08940

3. Thiamin Diphosphate Phosphohydrolase, EC 3.6.1.15
   H2O + TPP ⇌ Phosphate + H+ + Thiamine phosphate  (cytosol)
   Genes: psuu:Psuf_007680 or ciu:G4D55_07710

4. Rxnqt-4191.D, EC 3.1.3.-, 3.1.3.100, 3.1.3.2
   Thiamine phosphate + H2O → Phosphate + H+ + Thiamin  (cytosol)
   Genes: psuu:Psuf_007680 or ciu:G4D55_07710

5. ATP:thiamine phosphotransferase, EC 2.7.1.89
   ADP + Thiamine phosphate → ATP + Thiamin  (cytosol)
   Genes: kpn:KPN_01103

Genes: aarg:Aargi30884_05310, erb:A4V01_08940, psuu:Psuf_007680, ciu:G4D55_07710, kpn:KPN_01103